Path2Models BMID000000142672: Propanoate metabolism
Organism: Sinorhizobium meliloti Rm41
21 reactions and 35 genes.
The model assigns no subsystems; reactions are grouped by the KEGG pathway of their KEGG reaction, so a group may be only a fragment of its pathway. Arrows are two-way because the pipeline did not curate directions.

1. Acetyl-CoA:acetyl-CoA C-acetyltransferase, EC 2.3.1.16, 2.3.1.9
   CoA + acetoacetyl-CoA(4-) <-> 2 acetyl-CoA(4-)  (intracellular)
   Genes: BN406_00166 or BN406_00541 or BN406_01442 or BN406_03063 or BN406_04528

2. malonyl-CoA carboxy-lyase (acetyl-CoA-forming), EC 4.1.1.9
   H(+) + malonyl-CoA(5-) <-> CO(2) + acetyl-CoA(4-)  (intracellular)
   Genes: BN406_05000

3. 3-Oxopropanoate:NAD+ oxidoreductase (decarboxylating, CoA-acetylating), EC 1.2.1.-, 1.2.1.18, 1.2.1.27
   CoA + 3-oxopropanoate + NAD(+) <-> NADH(2-) + CO(2) + acetyl-CoA(4-)  (intracellular)
   Genes: BN406_00351

4. 3-Oxopropanoate:NADP+ oxidoreductase (decarboxylating, CoA-acetylating), EC 1.2.1.-, 1.2.1.18
   CO(2) + acetyl-CoA(4-) + NADPH <-> CoA + 3-oxopropanoate + NADP(+)  (intracellular)
   Genes: BN406_00351

5. L-Alanine:3-oxopropanoate aminotransferase, EC 2.6.1.18
   3-oxopropanoate + L-alanine zwitterion <-> beta-alanine zwitterion + pyruvate  (intracellular)
   Genes: BN406_02253 or BN406_03089 or BN406_02439 or BN406_05806

6. beta-alanine:2-oxoglutarate aminotransferase, EC 2.6.1.19, 2.6.1.55
   3-oxopropanoate + L-glutamate <-> beta-alanine zwitterion + 2-oxoglutarate  (intracellular)
   Genes: BN406_02439 or BN406_05806 or BN406_02253 or BN406_03089

7. 3-oxopropanoate:NADP+ oxidoreductase (CoA-malonylating), EC 1.2.1.-, 1.2.1.18, 1.2.1.75
   H(+) + malonyl-CoA(5-) + NADPH <-> CoA + 3-oxopropanoate + NADP(+)  (intracellular)
   Genes: BN406_00351

8. Acetyl-CoA:carbon-dioxide ligase (ADP-forming), EC 6.4.1.2
   H(+) + malonyl-CoA(5-) + ADP + phosphate <-> acetyl-CoA(4-) + ATP + bicarbonate  (intracellular)
   Genes: BN406_01052 or BN406_01053 or BN406_02540 or BN406_03165 or BN406_06793

9. Propanoyl-CoA:carbon-dioxide ligase (ADP-forming), EC 6.4.1.3
   H(+) + (S)-methylmalonyl-CoA(5-) + ADP + phosphate <-> ATP + bicarbonate + propionyl-CoA(4-)  (intracellular)
   Genes: BN406_05250 or BN406_05251

10. (S)-Methylmalonate semialdehyde:NAD+ oxidoreductase (CoA-propanoylating), EC 1.2.1.27
   CoA + NAD(+) + (S)-methylmalonate semialdehyde <-> NADH(2-) + CO(2) + propionyl-CoA(4-)  (intracellular)
   Genes: BN406_00351

11. 3-Oxopropanoate:NAD+ oxidoreductase (decarboxylating, CoA-acetylating), EC 1.2.1.18
   H(+) + NADH(2-) + (R)-methylmalonyl-CoA(5-) <-> CoA + NAD(+) + (S)-methylmalonate semialdehyde  (intracellular)
   Genes: BN406_00351

12. propanoyl-CoA:phosphate propanoyltransferase, EC 2.3.1.8, 2.3.1.n10
   CoA + propanoyl phosphate <-> propionyl-CoA(4-) + phosphate  (intracellular)
   Genes: BN406_04093 or BN406_04904 or BN406_05692

13. Propionyladenylate:CoA propionyltransferase, EC 6.2.1.1, 6.2.1.17
   H(+) + AMP + propionyl-CoA(4-) <-> CoA + propanoyl-AMP(1-)  (intracellular)
   Genes: BN406_03124 or BN406_02489 or BN406_03122

14. ATP:propanoate adenylyltransferase, EC 2.8.3.1, 6.2.1.1, 6.2.1.17
   H(+) + ATP + propionate <-> diphosphate(3-) + propanoyl-AMP(1-)  (intracellular)
   Genes: BN406_03124 or BN406_02489 or BN406_03122

15. 3-Hydroxypropionyl-CoA hydro-lyase, EC 4.2.1.116, 4.2.1.17
   H2O + acryloyl-CoA(4-) <-> 3-hydroxypropanoyl-CoA(4-)  (intracellular)
   Genes: BN406_00165 or BN406_03498 or BN406_05254

16. glycerone-phosphate phosphate-lyase (methylglyoxal-forming), EC 4.2.3.3
   methylglyoxal + phosphate <-> glycerone phosphate  (intracellular)
   Genes: BN406_03291

17. ATP:propanoate phosphotransferase, EC 2.7.2.1, 2.7.2.15
   ATP + propionate <-> propanoyl phosphate + ADP  (intracellular)
   Genes: BN406_04094 or BN406_05808

18. Succinate:CoA ligase (ADP-forming), EC 6.2.1.4, 6.2.1.5
   ADP + phosphate + succinyl-CoA(5-) <-> CoA + succinate(2-) + ATP  (intracellular)
   Genes: BN406_02910 or BN406_02911

19. Succinate:CoA ligase (GDP-forming), EC 6.2.1.4
   H(+) + CoA + succinate(2-) + GTP <-> GDP(2-) + phosphate + succinyl-CoA(5-)  (intracellular)
   Genes: BN406_02910 or BN406_02911

20. (R)-Methylmalonyl-CoA CoA-carbonylmutase, EC 5.4.99.2
   succinyl-CoA(5-) <-> (R)-methylmalonyl-CoA(5-)  (intracellular)
   Genes: BN406_05249

21. Methylmalonyl-CoA epimerase, EC 5.1.99.1
   (R)-methylmalonyl-CoA(5-) <-> (S)-methylmalonyl-CoA(5-)  (intracellular)
   Genes: BN406_01017 or BN406_06016